Riboflavin metabolism in an organism or community that the file does not name
Subsystem of 2014_09_30_DEAD (marichards/methanococcus), a genome-scale metabolic model of an organism or community that the file does not name. It holds 9 reactions and 4 genes.
The model file names no subsystems; reactions are grouped by the subsystem or pathway that their identifiers have in BiGG, VMH, KEGG or MetaCyc, so a group may be only a fragment of its pathway.

1. 5-amino-6-(5-phosphoribitylamino)uracil:NADP+ 1'-oxidoreductase, EC 1.1.1.193
   NADP + 5-Amino-6-5-phosphoribitylaminouracil <-> H + NADPH + 5-Amino-6-5-phosphoribosylaminouracil  (cytosol)
   Genes: mmp1348

2. 3,4-Dihydroxy-2-butanone 4-phosphate synthase, EC 4.1.99.12
   D-Ribulose5-phosphate -> H + Formate + 3-4-dihydroxy-2-butanone4-phosphate  (cytosol)
   Genes: mmp0183

3. 6,7-Dimethyl-8-(1-D-ribityl)lumazine:6,7-dimethyl-8-(1-D-ribityl), EC 2.5.1.9
   4-1-D-Ribitylamino-5-aminouracil + 3-4-dihydroxy-2-butanone4-phosphate <-> H + 2 H2O + Phosphate + 6-7-Dimethyl-8-1-D-ribityllumazine  (cytosol)
   Genes: mmp0050

4. 6,7-Dimethyl-8-(1-D-ribityl)lumazine:6,7-dimethyl-8-(1-D-ribityl), EC 2.5.1.9
   2 6-7-Dimethyl-8-1-D-ribityllumazine -> 4-1-D-Ribitylamino-5-aminouracil + Riboflavin  (cytosol)
   Genes: mmp0180

5. ATP:riboflavin 5'-phosphotransferase, EC 2.7.1.26
   Riboflavin + ATP -> ADP + FMN  (cytosol)

6. ATP:FMN adenylyltransferase, EC 2.7.7.2
   ATP + FMN -> PPi + FAD  (cytosol)

7. GTP 7,8-8,9-dihydrolase (pyrophosphate-forming), EC 3.5.4.25
   3 H2O + GTP -> H + Formate + PPi + 2_5-Diamino-6-5'-phosphoribosylamino-4-pyrimidineone  (cytosol)
   Genes: mmp0183

8. 2,5-Diamino-6-hydroxy-4-(5-phosphoribosylamino)-pyrimidine, EC 3.5.4.26
   H + H2O + 2_5-Diamino-6-5'-phosphoribosylamino-4-pyrimidineone -> NH3 + 5-Amino-6-5-phosphoribosylaminouracil  (cytosol)
   Genes: mmp1348

9. pyrimidine phosphatase, EC 3.1.3.-
   H2O + 5-Amino-6-5-phosphoribitylaminouracil -> H + Phosphate + 4-1-D-Ribitylamino-5-aminouracil  (cytosol)

Genes: mmp0180, mmp1348, mmp0050, mmp0183